Other types of O-glycan biosynthesis - Amycolatopsis sp. FBCC-B4732
KEGG pathway aprt00514
Organism: Amycolatopsis sp. FBCC-B4732 (Prokaryotes > Bacteria > Actinomycetota > Amycolatopsis)
The steps and any description are KEGG's general ones. This genome's genes are matched to them by orthology.
Only part of this genome's gene assignments is listed here.
Class: Metabolism > Glycan biosynthesis and metabolism

## Reactions
Dolichyl phosphate D-mannose + [Protein]-L-serine <=> Dolichyl phosphate + G13027 (R07620, EC 2.4.1.109). Catalysed by dolichyl-phosphate-mannose-protein mannosyltransferase: MUY14_42455.
